Homologous recombination - Pseudomonas paraeruginosa
KEGG pathway ppaa03440
Organism: Pseudomonas paraeruginosa (Prokaryotes > Bacteria > other Gammaproteobacteria > Pseudomonas)
The steps and any description are KEGG's general ones. This genome's genes are matched to them by orthology.
Only part of this genome's gene assignments is listed here.
Class: Genetic Information Processing > Replication and repair

## Genes
* pnp (B7D75_24575): polyribonucleotide nucleotidyltransferase [K00962; EC 2.7.7.8]
* B7D75_02910: DNA primase [K02316; EC 2.7.7.101]
* B7D75_28555: DNA polymerase I [K02335; EC 2.7.7.7]
* B7D75_05645: DNA polymerase III subunit chi [K02339; EC 2.7.7.7]
* holB (B7D75_10375): DNA polymerase III subunit delta' [K02341; EC 2.7.7.7]
* B7D75_15920: DNA polymerase III subunit epsilon [K02342; EC 2.7.7.7]
* B7D75_21985: nuclease SbcCD subunit C [K03546]
* B7D75_20340: Holliday junction branch migration DNA helicase RuvB [K03551; EC 5.6.2.4]
* recA (B7D75_07070): recombination protein RecA [K03553]
* recD (B7D75_21990): exodeoxyribonuclease V alpha subunit [K03581; EC 3.1.11.5]
* recB (B7D75_21995): exodeoxyribonuclease V beta subunit [K03582; EC 3.1.11.5]
* recC (B7D75_22000): exodeoxyribonuclease V gamma subunit [K03583; EC 3.1.11.5]
* recQ (B7D75_08300): ATP-dependent DNA helicase RecQ [K03654; EC 5.6.2.4]
* recJ (B7D75_06460): single-stranded-DNA-specific exonuclease [K07462; EC 3.1.-.-]
